Glycine, serine and threonine metabolism in an organism or community that the file does not name
Subsystem of model_aferrooxidans_tese (ruirnunes/MicrobialCommunity), a genome-scale metabolic model of an organism or community that the file does not name. It holds 25 reactions and 24 genes.

reaction | equation | compartment | EC | gene rule | PMID
R01001__cytop: L-Cystathionine + H2O => L-Cysteine + Ammonia + 2-Oxobutanoate | L-Cystathionine + H2O -> L-Cysteine + 2-Oxobutanoate + Ammonia | cytoplasmic | 4.4.1.1 | Afer_1495 | -
R02291__cytop: L-Aspartate 4-semialdehyde + Orthophosphate + NADP+ <=> 4-Phospho-L-aspartate + NADPH + H+ | NADP+ + L-Aspartate 4-semialdehyde + Orthophosphate <-> NADPH + H+ + 4-Phospho-L-aspartate | cytoplasmic | 1.2.1.11 | Afer_0112 | -
R01388__cytop: D-Glycerate + NAD+ <=> Hydroxypyruvate + NADH + H+ | NAD+ + D-Glycerate <-> NADH + Hydroxypyruvate + H+ | cytoplasmic | 1.1.1.81, 1.1.1.29, 1.1.1.26 | - | -
R01392__cytop: D-Glycerate + NADP+ <=> Hydroxypyruvate + NADPH + H+ | NADP+ + D-Glycerate <-> NADPH + Hydroxypyruvate + H+ | cytoplasmic | 1.1.1.79, 1.1.1.81 | - | -
R01775__cytop: L-Aspartate 4-semialdehyde + NADPH + H+ => L-Homoserine + NADP+ | NADPH + L-Aspartate 4-semialdehyde + H+ -> L-Homoserine + NADP+ | cytoplasmic | 1.1.1.3 | Afer_1813 | -
R01771__cytop: ATP + L-Homoserine => ADP + O-Phospho-L-homoserine | L-Homoserine + ATP -> ADP + O-Phospho-L-homoserine | cytoplasmic | 2.7.1.39 | Afer_0650 | -
R01466__cytop: O-Phospho-L-homoserine + H2O => L-Threonine + Orthophosphate | H2O + O-Phospho-L-homoserine -> L-Threonine + Orthophosphate | cytoplasmic | 4.2.3.1 | Afer_1848 or Afer_1812 | -
R00751__cytop: L-Threonine <=> Glycine + Acetaldehyde | L-Threonine <-> Glycine + Acetaldehyde | cytoplasmic | 4.1.2.48, 4.1.2.5 | Afer_0679 | -
R00372__cytop: Glycine + 2-Oxoglutarate <=> Glyoxylate + L-Glutamate | Glycine + 2-Oxoglutarate <-> Glyoxylate + L-Glutamate | cytoplasmic | 2.6.1.44, 2.6.1.4 | - | -
R04173__cytop: O-Phospho-L-serine + 2-Oxoglutarate <=> 3-Phosphonooxypyruvate + L-Glutamate | O-Phospho-L-serine + 2-Oxoglutarate <-> 3-Phosphonooxypyruvate + L-Glutamate | cytoplasmic | 2.6.1.52 | Afer_1532 | -
R01513__cytop: 3-Phospho-D-glycerate + NAD+ <=> 3-Phosphonooxypyruvate + NADH + H+ | NAD+ + 3-Phospho-D-glycerate <-> 3-Phosphonooxypyruvate + NADH + H+ | cytoplasmic | 1.1.1.95 | Afer_1530 | -
R03425__cytop: Glycine + Lipoylprotein <=> [Protein]-S8-aminomethyldihydrolipoyllysine + CO2 | Glycine + Lipoylprotein <-> CO2 + [Protein]-S8-aminomethyldihydrolipoyllysine | cytoplasmic | 1.4.4.2 | Afer_1119 or Afer_1118 | -
R04125__cytop: [Protein]-S8-aminomethyldihydrolipoyllysine + Tetrahydrofolate <=> Dihydrolipoylprotein + 5,10-Methylenetetrahydrofolate + Ammonia | Tetrahydrofolate + [Protein]-S8-aminomethyldihydrolipoyllysine <-> 5,10-Methylenetetrahydrofolate + Ammonia + Dihydrolipoylprotein | cytoplasmic | 2.1.2.10 | Afer_1120 | -
R00945__cytop: 5,10-Methylenetetrahydrofolate + Glycine + H2O <=> Tetrahydrofolate + L-Serine | 5,10-Methylenetetrahydrofolate + Glycine + H2O <-> L-Serine + Tetrahydrofolate | cytoplasmic | 2.1.2.1 | Afer_1805 | -
R01800__cytop: CDP-diacylglycerol + L-Serine => CMP + Phosphatidylserine | CDP-diacylglycerol + L-Serine -> Phosphatidylserine + CMP | cytoplasmic | 2.7.8.8 | - | -
R02722__cytop: L-Serine + Indoleglycerol phosphate => L-Tryptophan + D-Glyceraldehyde 3-phosphate + H2O | L-Serine + Indoleglycerol phosphate -> D-Glyceraldehyde 3-phosphate + L-Tryptophan + H2O | cytoplasmic | 4.2.1.20 | Afer_1095 or (Afer_1095 and Afer_1094) | -
R03815__cytop: Dihydrolipoylprotein + NAD+ <=> Lipoylprotein + NADH + H+ | NAD+ + Dihydrolipoylprotein <-> Lipoylprotein + NADH + H+ | cytoplasmic | 1.8.1.4 | Afer_0717 or Afer_0293 or Afer_0826 | -
R00366__cytop: Glycine + H2O + Oxygen => Glyoxylate + Ammonia + Hydrogen peroxide | Oxygen + Glycine + H2O -> Glyoxylate + Ammonia + Hydrogen peroxide | cytoplasmic | 1.4.3.3, 1.4.3.19 | Afer_1152 | -
R01518__cytop: 2-Phospho-D-glycerate <=> 3-Phospho-D-glycerate | 2-Phospho-D-glycerate <-> 3-Phospho-D-glycerate | cytoplasmic | 5.4.2.12, 5.4.2.11 | Afer_1959 | -
R01773__cytop: L-Aspartate 4-semialdehyde + NADH + H+ => L-Homoserine + NAD+ | L-Aspartate 4-semialdehyde + NADH + H+ -> L-Homoserine + NAD+ | cytoplasmic | 1.1.1.3 | Afer_1813 | -
R08557__cytop: Choline + NAD+ <=> Betaine aldehyde + NADH + H+ | Choline + NAD+ <-> Betaine aldehyde + NADH + H+ | cytoplasmic | 1.1.1.1 | Afer_0265 | -
R08558__cytop: Choline + NADP+ <=> Betaine aldehyde + NADPH + H+ | NADP+ + Choline <-> NADPH + Betaine aldehyde + H+ | cytoplasmic | 1.1.1.1 | Afer_0265 | -
R01514__cytop: ATP + D-Glycerate => ADP + 3-Phospho-D-glycerate | ATP + D-Glycerate -> ADP + 3-Phospho-D-glycerate | cytoplasmic | 2.7.1.31 | Afer_0572 | -
R00480__cytop: ATP + L-Aspartate => ADP + 4-Phospho-L-aspartate | L-Aspartate + ATP -> ADP + 4-Phospho-L-aspartate | cytoplasmic | 2.7.2.4 | Afer_0111 | -
R00582__cytop: O-Phospho-L-serine + H2O => L-Serine + Orthophosphate | O-Phospho-L-serine + H2O -> L-Serine + Orthophosphate | cytoplasmic | 3.1.3.3 | Afer_0894 | -